MetaCyc:inosine-5'-phosphate biosynthesis II in an organism or community that the file does not name
Subsystem of Model Exported from COBRA Toolbox (emilpaulitz/PCM), a genome-scale metabolic model of an organism or community that the file does not name. It holds 8 reactions and 5 genes.

1. PIMCAR carboxy-lyase (PIMCARCL_h), EC 4.1.1.21
   5-Aminoimidazole ribonucleotide + CO2, carbon dioxide + 0.209747 prot_G00436 → H+, proton + 5-amino-1-(5-phosphonato-D-ribosyl)imidazolium-4-carboxylate  (chloroplast)
   Genes: ATJea_2G36650
   Rhea 10792, 10793; KEGG R04209; MetaNetX MNXR108735

2. 1-(5-phospho-D-ribosyl)-5-amino-4-imidazolecarboxylate carboxy-lyase (R04209), EC 4.1.1.21
   H+, proton + 5-amino-1-(5-phosphonato-D-ribosyl)imidazolium-4-carboxylate + 0.209747 prot_G00436 → 5-Aminoimidazole ribonucleotide + CO2, carbon dioxide  (chloroplast)
   Genes: ATJea_2G36650
   Rhea 10792, 10793; KEGG R04209; MetaNetX MNXR108735

3. 1-(5-phospho-D-ribosyl)-5-amino-4-imidazolecarboxylate carboxy-lyase (reversible) (R04209_REV), EC 4.1.1.21
   5-Aminoimidazole ribonucleotide + CO2, carbon dioxide + 0.209747 prot_G00436 → H+, proton + 5-amino-1-(5-phosphonato-D-ribosyl)imidazolium-4-carboxylate  (chloroplast)
   Genes: ATJea_2G36650
   Rhea 10792, 10793; KEGG R04209; MetaNetX MNXR108735

4. SAICAR synthetase (SAICARS_h), EC 6.3.2.6
   Adenosine 5-triphosphate + Aspartate + 5-amino-1-(5-phosphonato-D-ribosyl)imidazolium-4-carboxylate + 0.138602 prot_G00686 → Adenosine 5-diphosphate + Orthophosphate + 2 H+, proton + (2S)-2-[5-amino-1-(5-O-phosphonato-beta-D-ribosyl)imidazole-4-carboxamido]succinate  (chloroplast)
   Genes: ATJea_3G30320
   Rhea 22628, 22629; KEGG R04591; MetaNetX MNXR192576

5. 1-(5'-phosphoribosyl)-5-amino-4-(N-succinocarboxamide)-imidazole AMP-lyase (R04559_EXP_1), EC 4.3.2.2
   (2S)-2-[5-amino-1-(5-O-phosphonato-beta-D-ribosyl)imidazole-4-carboxamido]succinate + 1.83415 prot_G00377 → 5-amino-1-(5-phospho-D-ribosyl)imidazole-4-carboxamide + Fumarate  (chloroplast)
   Genes: ATJea_1G41430
   Rhea 23920, 23921; KEGG R04559; MetaNetX MNXR189171

6. 1-(5'-phosphoribosyl)-5-amino-4-(N-succinocarboxamide)-imidazole AMP-lyase (R04559_EXP_2), EC 4.3.2.2
   (2S)-2-[5-amino-1-(5-O-phosphonato-beta-D-ribosyl)imidazole-4-carboxamido]succinate + 1.85519 prot_G01157 → 5-amino-1-(5-phospho-D-ribosyl)imidazole-4-carboxamide + Fumarate  (chloroplast)
   Genes: ATJea_4G25610
   Rhea 23920, 23921; KEGG R04559; MetaNetX MNXR189171

7. IMP 1,2-hydrolase (decyclizing) (R01127), EC 3.5.4.10
   H2O, water + Inosine 5-Monophosphate + 1.74832 prot_G00571 → 5-Formamidoimidazole-4-carboxamide ribotide  (chloroplast)
   Genes: ATJea_2G34090
   Rhea 18445, 18446; KEGG R01127; MetaNetX MNXR188247

8. IMP 1,2-hydrolase (decyclizing) (reversible) (R01127_REV), EC 3.5.4.10
   5-Formamidoimidazole-4-carboxamide ribotide + 1.74832 prot_G00571 → H2O, water + Inosine 5-Monophosphate  (chloroplast)
   Genes: ATJea_2G34090
   Rhea 18445, 18446; KEGG R01127; MetaNetX MNXR188247